One subsystem of A1 (SystemsBioinformatics/pub-data), a genome-scale metabolic model of an organism or community that the file does not name: 14 reactions and 16 genes.

- 5-Methyltetrahydrofolate + L-Homocysteine → H+ + L-Methionine + 5,6,7,8-Tetrahydrofolate in the cytosol. Methionine synthase (EC 2.1.1.13), encoded by (BP2543) or (BP3594).
- H2O + ATP C10H12N5O13P3 + L-Methionine → Phosphate + Diphosphate + S-Adenosyl-L-methionine in the cytosol. Methionine adenosyltransferase (EC 2.5.1.6), encoded by BP3071.
- L-Homoserine + Nicotinamide adenine dinucleotide phosphate ⇌ Nicotinamide adenine dinucleotide phosphate - reduced + L-Aspartate 4-semialdehyde + H+ in the cytosol. Homoserine dehydrogenase (NADPH) (EC 1.1.1.3), encoded by BP1913.
- Phosphate + Nicotinamide adenine dinucleotide phosphate + L-Aspartate 4-semialdehyde ⇌ Nicotinamide adenine dinucleotide phosphate - reduced + H+ + 4-Phospho-L-aspartate in the cytosol. Aspartate-semialdehyde dehydrogenase (EC 1.2.1.11), encoded by BP1484.
- ATP C10H12N5O13P3 + L-Aspartate ⇌ ADP C10H12N5O10P2 + 4-Phospho-L-aspartate in the cytosol. Aspartate kinase (EC 2.7.2.4), encoded by BP1913.
- Hydrogen cyanide + Mercaptopyruvate → Thiocyanate + H+ + Pyruvate in the cytosol. 3-mercaptopyruvate sulfurtransferase (EC 2.8.1.2), encoded by BP2280.
- Reduced thioredoxin + L-Methionine Sulfoxide → Oxidized thioredoxin + L-Methionine + H2O in the cytosol. L-methionine-S-oxide reductase (EC 1.8.4.13, 1.8.4.14), encoded by (BP1263 and BP0675) or (BP3041 and BP1263).
- 2-Oxoglutarate + L-Isoleucine ⇌ L-Glutamate + (S)-3-Methyl-2-oxopentanoate in the cytosol. Isoleucine transaminase (EC 2.6.1.42), encoded by BP3398.
- L-Aspartate + 2-Oxoglutarate ⇌ Oxaloacetate + L-Glutamate in the cytosol. Aspartate transaminase (EC 2.6.1.1), encoded by BP2858.
- L-Malate + Nicotinamide adenine dinucleotide ⇌ Oxaloacetate + H+ + Nicotinamide adenine dinucleotide - reduced in the cytosol. Malate dehydrogenase (EC 1.1.1.299, 1.1.1.37), encoded by BP2365.
- Acetyl-CoA + L-Serine ⇌ O-Acetyl-L-serine + Coenzyme A in the cytosol. Serine O-acetyltransferase (EC 2.3.1.30), encoded by BP1972.
- Hydrogen sulfide + O-Acetyl-L-serine → H+ + Acetate + L-Cysteine in the cytosol. Cysteine synthase (EC 2.5.1.47, 2.5.1.65), encoded by BP0958.
- L-Cysteine + H2O → Ammonium + Hydrogen sulfide + Pyruvate in the cytosol. Cysteine Desulfhydrase (EC 4.4.1.1, 4.4.1.28, 4.4.1.8), encoded by BP0815.
- 3-Sulfino-L-alanine + 2 H+ → L-Alanine + Sulfur dioxide in the cytosol. L-cysteine sulfinic acid desulfurase (EC 4.1.1.12, 4.4.1.1), encoded by BP1842.

Subsystem: map00270